One subsystem of Mada85 (Talon-Jost/SynCom), a genome-scale metabolic model of an organism or community that the file does not name: 39 reactions and 12 genes.

1. Butanoate:CoA ligase (AMP-forming), EC 6.2.1.2, 6.2.1.3
   ATP + CoA + Butyrate -> PPi + H+ + AMP + Butyryl-CoA  (cytosol)
   Genes: gnl_DSMZ_unitig_0_quiver_consensus_1211454_1209952 or gnl_DSMZ_unitig_0_quiver_consensus_3286483_3284906 or gnl_DSMZ_unitig_0_quiver_consensus_3289985_3288405 or gnl_DSMZ_unitig_0_quiver_consensus_516706_518142 or gnl_DSMZ_unitig_0_quiver_consensus_912892_911357

2. Palmitate:CoA ligase (AMP-forming), EC 6.2.1.2, 6.2.1.3
   ATP + CoA + Palmitate -> PPi + H+ + AMP + Palmitoyl-CoA  (cytosol)
   Genes: gnl_DSMZ_unitig_0_quiver_consensus_1211454_1209952 or gnl_DSMZ_unitig_0_quiver_consensus_3286483_3284906 or gnl_DSMZ_unitig_0_quiver_consensus_3289985_3288405 or gnl_DSMZ_unitig_0_quiver_consensus_516706_518142 or gnl_DSMZ_unitig_0_quiver_consensus_912892_911357

3. acyl-CoA oxidase (hexadecanoyl-CoA), peroxisomal, EC 1.3.3.6
   O2 + Palmitoyl-CoA -> H2O2 + (2E)-Hexadecenoyl-CoA  (cytosol)
   Genes: gnl_DSMZ_unitig_0_quiver_consensus_1495936_1494068 or gnl_DSMZ_unitig_0_quiver_consensus_2676364_2675207

4. Ferulate:CoA ligase (AMP-forming), EC 6.2.1.34
   ATP + CoA + Ferulate -> PPi + H+ + AMP + Feruloyl-CoA  (cytosol)
   Genes: gnl_DSMZ_unitig_0_quiver_consensus_1603439_1601883 or gnl_DSMZ_unitig_0_quiver_consensus_230616_232151 or gnl_DSMZ_unitig_0_quiver_consensus_3286444_3284924 or gnl_DSMZ_unitig_0_quiver_consensus_516688_518130 or gnl_DSMZ_unitig_0_quiver_consensus_912823_911351

5. FACOAL140(ISO), EC 6.2.1.2, 6.2.1.3
   ATP + CoA + fa1 -> PPi + AMP + fa1coa  (cytosol)
   Genes: gnl_DSMZ_unitig_0_quiver_consensus_1211454_1209952 or gnl_DSMZ_unitig_0_quiver_consensus_3286483_3284906 or gnl_DSMZ_unitig_0_quiver_consensus_3289985_3288405 or gnl_DSMZ_unitig_0_quiver_consensus_516706_518142 or gnl_DSMZ_unitig_0_quiver_consensus_912892_911357

6. FACOAL150(anteiso), EC 6.2.1.2, 6.2.1.3
   ATP + CoA + fa4 -> PPi + AMP + fa4coa  (cytosol)
   Genes: gnl_DSMZ_unitig_0_quiver_consensus_1211454_1209952 or gnl_DSMZ_unitig_0_quiver_consensus_3286483_3284906 or gnl_DSMZ_unitig_0_quiver_consensus_3289985_3288405 or gnl_DSMZ_unitig_0_quiver_consensus_516706_518142 or gnl_DSMZ_unitig_0_quiver_consensus_912892_911357

7. FACOAL150(ISO), EC 6.2.1.2, 6.2.1.3
   ATP + CoA + fa3 -> PPi + AMP + fa3coa  (cytosol)
   Genes: gnl_DSMZ_unitig_0_quiver_consensus_1211454_1209952 or gnl_DSMZ_unitig_0_quiver_consensus_3286483_3284906 or gnl_DSMZ_unitig_0_quiver_consensus_3289985_3288405 or gnl_DSMZ_unitig_0_quiver_consensus_516706_518142 or gnl_DSMZ_unitig_0_quiver_consensus_912892_911357

8. FACOAL160(ISO), EC 6.2.1.2, 6.2.1.3
   ATP + CoA + fa6 -> PPi + AMP + fa6coa  (cytosol)
   Genes: gnl_DSMZ_unitig_0_quiver_consensus_1211454_1209952 or gnl_DSMZ_unitig_0_quiver_consensus_3286483_3284906 or gnl_DSMZ_unitig_0_quiver_consensus_3289985_3288405 or gnl_DSMZ_unitig_0_quiver_consensus_516706_518142 or gnl_DSMZ_unitig_0_quiver_consensus_912892_911357

9. FACOAL170(anteiso), EC 6.2.1.2, 6.2.1.3
   ATP + CoA + fa12 -> PPi + AMP + fa12coa  (cytosol)
   Genes: gnl_DSMZ_unitig_0_quiver_consensus_1211454_1209952 or gnl_DSMZ_unitig_0_quiver_consensus_3286483_3284906 or gnl_DSMZ_unitig_0_quiver_consensus_3289985_3288405 or gnl_DSMZ_unitig_0_quiver_consensus_516706_518142 or gnl_DSMZ_unitig_0_quiver_consensus_912892_911357

10. FACOAL170(ISO), EC 6.2.1.2, 6.2.1.3
   ATP + CoA + fa11 -> PPi + AMP + fa11coa  (cytosol)
   Genes: gnl_DSMZ_unitig_0_quiver_consensus_1211454_1209952 or gnl_DSMZ_unitig_0_quiver_consensus_3286483_3284906 or gnl_DSMZ_unitig_0_quiver_consensus_3289985_3288405 or gnl_DSMZ_unitig_0_quiver_consensus_516706_518142 or gnl_DSMZ_unitig_0_quiver_consensus_912892_911357

11. acyl-coenzyme A ligase, EC 6.2.1.2, 6.2.1.3
   ATP + CoA + Myristic acid -> PPi + H+ + AMP + Myristoyl-CoA  (cytosol)
   Genes: gnl_DSMZ_unitig_0_quiver_consensus_1211454_1209952 or gnl_DSMZ_unitig_0_quiver_consensus_3286483_3284906 or gnl_DSMZ_unitig_0_quiver_consensus_3289985_3288405 or gnl_DSMZ_unitig_0_quiver_consensus_516706_518142 or gnl_DSMZ_unitig_0_quiver_consensus_912892_911357

12. acyl-CoA oxidase, EC 1.3.3.6
   O2 + Myristoyl-CoA -> H2O2 + (2E)-Tetradecenoyl-CoA  (cytosol)
   Genes: gnl_DSMZ_unitig_0_quiver_consensus_1495936_1494068 or gnl_DSMZ_unitig_0_quiver_consensus_2676364_2675207

13. fatty-acid-CoA ligase (decanoate transport via vectoral Co-A coupling), EC 6.2.1.2, 6.2.1.3
   ATP [cytosol] + CoA [cytosol] + H+ [extracellular space] + Decanoate [extracellular space] -> PPi [cytosol] + 2 H+ [cytosol] + AMP [cytosol] + Decanoyl-CoA [cytosol]
   Genes: gnl_DSMZ_unitig_0_quiver_consensus_1211454_1209952 or gnl_DSMZ_unitig_0_quiver_consensus_3286483_3284906 or gnl_DSMZ_unitig_0_quiver_consensus_3289985_3288405 or gnl_DSMZ_unitig_0_quiver_consensus_516706_518142 or gnl_DSMZ_unitig_0_quiver_consensus_912892_911357

14. acyl-CoA oxidase (decanoyl-CoA), peroxisomal, EC 1.3.3.6
   O2 + Decanoyl-CoA -> H2O2 + (2E)-Decenoyl-CoA  (cytosol)
   Genes: gnl_DSMZ_unitig_0_quiver_consensus_1495936_1494068 or gnl_DSMZ_unitig_0_quiver_consensus_2676364_2675207

15. fatty-acid-CoA ligase (dodecanoate transport via vectoral Co-A coupling), EC 6.2.1.2, 6.2.1.3
   ATP [cytosol] + CoA [cytosol] + H+ [extracellular space] + ddca [extracellular space] -> PPi [cytosol] + 2 H+ [cytosol] + AMP [cytosol] + Lauroyl-CoA [cytosol]
   Genes: gnl_DSMZ_unitig_0_quiver_consensus_1211454_1209952 or gnl_DSMZ_unitig_0_quiver_consensus_3286483_3284906 or gnl_DSMZ_unitig_0_quiver_consensus_3289985_3288405 or gnl_DSMZ_unitig_0_quiver_consensus_516706_518142 or gnl_DSMZ_unitig_0_quiver_consensus_912892_911357

16. acyl-CoA oxidase (dodecanoyl-CoA), peroxisomal, EC 1.3.3.6
   O2 + Lauroyl-CoA -> H2O2 + (2E)-Dodecenoyl-CoA  (cytosol)
   Genes: gnl_DSMZ_unitig_0_quiver_consensus_1495936_1494068 or gnl_DSMZ_unitig_0_quiver_consensus_2676364_2675207

17. fatty-acid-CoA ligase (tetradecanoate transport via vectoral Co-A coupling), EC 6.2.1.2, 6.2.1.3
   ATP [cytosol] + CoA [cytosol] + H+ [extracellular space] + Myristic acid [extracellular space] -> PPi [cytosol] + 2 H+ [cytosol] + AMP [cytosol] + Myristoyl-CoA [cytosol]
   Genes: gnl_DSMZ_unitig_0_quiver_consensus_1211454_1209952 or gnl_DSMZ_unitig_0_quiver_consensus_3286483_3284906 or gnl_DSMZ_unitig_0_quiver_consensus_3289985_3288405 or gnl_DSMZ_unitig_0_quiver_consensus_516706_518142 or gnl_DSMZ_unitig_0_quiver_consensus_912892_911357

18. fatty-acid-CoA ligase (tetradecenoate transport via vectoral Co-A coupling), EC 6.2.1.2, 6.2.1.3
   ATP [cytosol] + CoA [cytosol] + H+ [extracellular space] + tetradecenoate [extracellular space] -> PPi [cytosol] + H+ [cytosol] + AMP [cytosol] + Tetradecenoyl-CoA [cytosol]
   Genes: gnl_DSMZ_unitig_0_quiver_consensus_1211454_1209952 or gnl_DSMZ_unitig_0_quiver_consensus_3286483_3284906 or gnl_DSMZ_unitig_0_quiver_consensus_3289985_3288405 or gnl_DSMZ_unitig_0_quiver_consensus_516706_518142 or gnl_DSMZ_unitig_0_quiver_consensus_912892_911357

19. fatty-acid-CoA ligase (hexadecanoate transport via vectoral Co-A coupling), EC 6.2.1.2, 6.2.1.3
   ATP [cytosol] + CoA [cytosol] + H+ [extracellular space] + Palmitate [extracellular space] -> PPi [cytosol] + 2 H+ [cytosol] + AMP [cytosol] + Palmitoyl-CoA [cytosol]
   Genes: gnl_DSMZ_unitig_0_quiver_consensus_1211454_1209952 or gnl_DSMZ_unitig_0_quiver_consensus_3286483_3284906 or gnl_DSMZ_unitig_0_quiver_consensus_3289985_3288405 or gnl_DSMZ_unitig_0_quiver_consensus_516706_518142 or gnl_DSMZ_unitig_0_quiver_consensus_912892_911357

20. fatty-acid-CoA ligase (hexadecenoate transport via vectoral Co-A coupling), EC 6.2.1.2, 6.2.1.3
   ATP [cytosol] + CoA [cytosol] + H+ [extracellular space] + hexadecenoate [extracellular space] -> PPi [cytosol] + H+ [cytosol] + AMP [cytosol] + Hexadecenoyl-CoA [cytosol]
   Genes: gnl_DSMZ_unitig_0_quiver_consensus_1211454_1209952 or gnl_DSMZ_unitig_0_quiver_consensus_3286483_3284906 or gnl_DSMZ_unitig_0_quiver_consensus_3289985_3288405 or gnl_DSMZ_unitig_0_quiver_consensus_516706_518142 or gnl_DSMZ_unitig_0_quiver_consensus_912892_911357

21. fatty-acid-CoA ligase (octadecanoate transport via vectoral Co-A coupling), EC 6.2.1.2, 6.2.1.3
   ATP [cytosol] + CoA [cytosol] + H+ [extracellular space] + ocdca [extracellular space] -> PPi [cytosol] + 2 H+ [cytosol] + AMP [cytosol] + strcoa [cytosol]
   Genes: gnl_DSMZ_unitig_0_quiver_consensus_1211454_1209952 or gnl_DSMZ_unitig_0_quiver_consensus_3286483_3284906 or gnl_DSMZ_unitig_0_quiver_consensus_3289985_3288405 or gnl_DSMZ_unitig_0_quiver_consensus_516706_518142 or gnl_DSMZ_unitig_0_quiver_consensus_912892_911357

22. acyl-CoA oxidase (octadecanoyl-CoA), peroxisomal, EC 1.3.3.6
   H+ + O2 + strcoa -> H2O2 + (2E)-Octadecenoyl-CoA  (cytosol)
   Genes: gnl_DSMZ_unitig_0_quiver_consensus_1495936_1494068 or gnl_DSMZ_unitig_0_quiver_consensus_2676364_2675207

23. fatty-acid-CoA ligase (octadecenoate transport via vectoral Co-A coupling), EC 6.2.1.2, 6.2.1.3
   ATP [cytosol] + CoA [cytosol] + H+ [extracellular space] + octadecenoate [extracellular space] -> PPi [cytosol] + H+ [cytosol] + AMP [cytosol] + Octadecenoyl-CoA [cytosol]
   Genes: gnl_DSMZ_unitig_0_quiver_consensus_1211454_1209952 or gnl_DSMZ_unitig_0_quiver_consensus_3286483_3284906 or gnl_DSMZ_unitig_0_quiver_consensus_3289985_3288405 or gnl_DSMZ_unitig_0_quiver_consensus_516706_518142 or gnl_DSMZ_unitig_0_quiver_consensus_912892_911357

24. fatty-acid-CoA ligase (hexanoate transport via vectoral Co-A coupling), EC 6.2.1.2, 6.2.1.3
   ATP [cytosol] + CoA [cytosol] + H+ [extracellular space] + Hexanoate [extracellular space] -> PPi [cytosol] + 2 H+ [cytosol] + AMP [cytosol] + Hexanoyl-CoA [cytosol]
   Genes: gnl_DSMZ_unitig_0_quiver_consensus_1211454_1209952 or gnl_DSMZ_unitig_0_quiver_consensus_3286483_3284906 or gnl_DSMZ_unitig_0_quiver_consensus_3289985_3288405 or gnl_DSMZ_unitig_0_quiver_consensus_516706_518142 or gnl_DSMZ_unitig_0_quiver_consensus_912892_911357

25. fatty-acid-CoA ligase (octanoate transport via vectoral Co-A coupling), EC 6.2.1.2, 6.2.1.3
   ATP [cytosol] + CoA [cytosol] + H+ [extracellular space] + octanoate [extracellular space] -> PPi [cytosol] + 2 H+ [cytosol] + AMP [cytosol] + Octanoyl-CoA [cytosol]
   Genes: gnl_DSMZ_unitig_0_quiver_consensus_1211454_1209952 or gnl_DSMZ_unitig_0_quiver_consensus_3286483_3284906 or gnl_DSMZ_unitig_0_quiver_consensus_3289985_3288405 or gnl_DSMZ_unitig_0_quiver_consensus_516706_518142 or gnl_DSMZ_unitig_0_quiver_consensus_912892_911357

26. octanoyl-CoA ligase, EC 6.2.1.2, 6.2.1.3
   ATP + CoA + octanoate -> PPi + H+ + AMP + Octanoyl-CoA  (cytosol)
   Genes: gnl_DSMZ_unitig_0_quiver_consensus_1211454_1209952 or gnl_DSMZ_unitig_0_quiver_consensus_3286483_3284906 or gnl_DSMZ_unitig_0_quiver_consensus_3289985_3288405 or gnl_DSMZ_unitig_0_quiver_consensus_516706_518142 or gnl_DSMZ_unitig_0_quiver_consensus_912892_911357

27. fatty-acid--CoA ligase (octadecynoate), EC 6.2.1.2, 6.2.1.3
   ATP + CoA + octadecynoate -> PPi + AMP + Octadecynoyl-CoA  (cytosol)
   Genes: gnl_DSMZ_unitig_0_quiver_consensus_1211454_1209952 or gnl_DSMZ_unitig_0_quiver_consensus_3286483_3284906 or gnl_DSMZ_unitig_0_quiver_consensus_3289985_3288405 or gnl_DSMZ_unitig_0_quiver_consensus_516706_518142 or gnl_DSMZ_unitig_0_quiver_consensus_912892_911357

28. acyl-coenzyme A ligase, EC 6.2.1.2, 6.2.1.3
   ATP + CoA + ocdca -> PPi + H+ + AMP + strcoa  (cytosol)
   Genes: gnl_DSMZ_unitig_0_quiver_consensus_1211454_1209952 or gnl_DSMZ_unitig_0_quiver_consensus_3286483_3284906 or gnl_DSMZ_unitig_0_quiver_consensus_3289985_3288405 or gnl_DSMZ_unitig_0_quiver_consensus_516706_518142 or gnl_DSMZ_unitig_0_quiver_consensus_912892_911357

29. acyl-coenzyme A ligase, EC 6.2.1.2, 6.2.1.3
   ATP + CoA + ddca -> PPi + H+ + AMP + Lauroyl-CoA  (cytosol)
   Genes: gnl_DSMZ_unitig_0_quiver_consensus_1211454_1209952 or gnl_DSMZ_unitig_0_quiver_consensus_3286483_3284906 or gnl_DSMZ_unitig_0_quiver_consensus_3289985_3288405 or gnl_DSMZ_unitig_0_quiver_consensus_516706_518142 or gnl_DSMZ_unitig_0_quiver_consensus_912892_911357

30. fatty-acid--CoA ligase (decanoate), peroxisomal, EC 6.2.1.2, 6.2.1.3
   ATP + CoA + Decanoate -> PPi + H+ + AMP + Decanoyl-CoA  (cytosol)
   Genes: gnl_DSMZ_unitig_0_quiver_consensus_1211454_1209952 or gnl_DSMZ_unitig_0_quiver_consensus_3286483_3284906 or gnl_DSMZ_unitig_0_quiver_consensus_3289985_3288405 or gnl_DSMZ_unitig_0_quiver_consensus_516706_518142 or gnl_DSMZ_unitig_0_quiver_consensus_912892_911357

31. fatty-acid--CoA ligase (Iso-C16:1), EC 6.2.1.2, 6.2.1.3
   ATP + CoA + Fatty acid (Iso-C16:1) <-> PPi + H+ + AMP + Iso-C16:1 CoA  (cytosol)
   Genes: gnl_DSMZ_unitig_0_quiver_consensus_1211454_1209952 or gnl_DSMZ_unitig_0_quiver_consensus_3286483_3284906 or gnl_DSMZ_unitig_0_quiver_consensus_3289985_3288405 or gnl_DSMZ_unitig_0_quiver_consensus_516706_518142 or gnl_DSMZ_unitig_0_quiver_consensus_912892_911357

32. fatty-acid--CoA ligase (anteiso-C17:1), EC 6.2.1.2, 6.2.1.3
   ATP + CoA + Fatty acid (Anteiso-C17:1) <-> PPi + H+ + AMP + Anteiso-C17:1 CoA  (cytosol)
   Genes: gnl_DSMZ_unitig_0_quiver_consensus_1211454_1209952 or gnl_DSMZ_unitig_0_quiver_consensus_3286483_3284906 or gnl_DSMZ_unitig_0_quiver_consensus_3289985_3288405 or gnl_DSMZ_unitig_0_quiver_consensus_516706_518142 or gnl_DSMZ_unitig_0_quiver_consensus_912892_911357

33. fatty-acid--CoA ligase (Iso-C17:1), EC 6.2.1.2, 6.2.1.3
   ATP + CoA + Fatty acid (Iso-C17:1) <-> PPi + H+ + AMP + Iso-C17:1 CoA  (cytosol)
   Genes: gnl_DSMZ_unitig_0_quiver_consensus_1211454_1209952 or gnl_DSMZ_unitig_0_quiver_consensus_3286483_3284906 or gnl_DSMZ_unitig_0_quiver_consensus_3289985_3288405 or gnl_DSMZ_unitig_0_quiver_consensus_516706_518142 or gnl_DSMZ_unitig_0_quiver_consensus_912892_911357

34. fatty-acid--CoA ligase (Iso-C14:0), EC 6.2.1.2, 6.2.1.3
   ATP + CoA + fa1 -> PPi + AMP + Iso-C14:0 CoA  (cytosol)
   Genes: gnl_DSMZ_unitig_0_quiver_consensus_1211454_1209952 or gnl_DSMZ_unitig_0_quiver_consensus_3286483_3284906 or gnl_DSMZ_unitig_0_quiver_consensus_3289985_3288405 or gnl_DSMZ_unitig_0_quiver_consensus_516706_518142 or gnl_DSMZ_unitig_0_quiver_consensus_912892_911357

35. fatty-acid--CoA ligase (anteiso-C15:0), EC 6.2.1.2, 6.2.1.3
   ATP + CoA + fa4 -> PPi + AMP + Anteiso-C15:0 CoA  (cytosol)
   Genes: gnl_DSMZ_unitig_0_quiver_consensus_1211454_1209952 or gnl_DSMZ_unitig_0_quiver_consensus_3286483_3284906 or gnl_DSMZ_unitig_0_quiver_consensus_3289985_3288405 or gnl_DSMZ_unitig_0_quiver_consensus_516706_518142 or gnl_DSMZ_unitig_0_quiver_consensus_912892_911357

36. fatty-acid--CoA ligase (Iso-C15:0), EC 6.2.1.2, 6.2.1.3
   ATP + CoA + fa3 -> PPi + AMP + Iso-C15:0 CoA  (cytosol)
   Genes: gnl_DSMZ_unitig_0_quiver_consensus_1211454_1209952 or gnl_DSMZ_unitig_0_quiver_consensus_3286483_3284906 or gnl_DSMZ_unitig_0_quiver_consensus_3289985_3288405 or gnl_DSMZ_unitig_0_quiver_consensus_516706_518142 or gnl_DSMZ_unitig_0_quiver_consensus_912892_911357

37. fatty-acid--CoA ligase (Iso-C16:0), EC 6.2.1.2, 6.2.1.3
   ATP + CoA + fa6 -> PPi + AMP + Iso-C16:0 CoA  (cytosol)
   Genes: gnl_DSMZ_unitig_0_quiver_consensus_1211454_1209952 or gnl_DSMZ_unitig_0_quiver_consensus_3286483_3284906 or gnl_DSMZ_unitig_0_quiver_consensus_3289985_3288405 or gnl_DSMZ_unitig_0_quiver_consensus_516706_518142 or gnl_DSMZ_unitig_0_quiver_consensus_912892_911357

38. fatty-acid--CoA ligase (Iso-C17:0), EC 6.2.1.2, 6.2.1.3
   ATP + CoA + fa11 -> PPi + AMP + Iso-C17:0 CoA  (cytosol)
   Genes: gnl_DSMZ_unitig_0_quiver_consensus_1211454_1209952 or gnl_DSMZ_unitig_0_quiver_consensus_3286483_3284906 or gnl_DSMZ_unitig_0_quiver_consensus_3289985_3288405 or gnl_DSMZ_unitig_0_quiver_consensus_516706_518142 or gnl_DSMZ_unitig_0_quiver_consensus_912892_911357

39. acyl coa transferase (c18:1(c9)), EC 6.2.1.2, 6.2.1.3
   ATP + CoA + Oleate -> PPi + H+ + AMP + cis-octadec-9-enoyl-coa  (cytosol)
   Genes: gnl_DSMZ_unitig_0_quiver_consensus_1211454_1209952 or gnl_DSMZ_unitig_0_quiver_consensus_3286483_3284906 or gnl_DSMZ_unitig_0_quiver_consensus_3289985_3288405 or gnl_DSMZ_unitig_0_quiver_consensus_516706_518142 or gnl_DSMZ_unitig_0_quiver_consensus_912892_911357

Genes: gnl_DSMZ_unitig_0_quiver_consensus_1211454_1209952, gnl_DSMZ_unitig_0_quiver_consensus_3286483_3284906, gnl_DSMZ_unitig_0_quiver_consensus_3289985_3288405, gnl_DSMZ_unitig_0_quiver_consensus_516706_518142, gnl_DSMZ_unitig_0_quiver_consensus_912892_911357, gnl_DSMZ_unitig_0_quiver_consensus_1603439_1601883, gnl_DSMZ_unitig_0_quiver_consensus_230616_232151, gnl_DSMZ_unitig_0_quiver_consensus_3286444_3284924, gnl_DSMZ_unitig_0_quiver_consensus_516688_518130, gnl_DSMZ_unitig_0_quiver_consensus_912823_911351, gnl_DSMZ_unitig_0_quiver_consensus_1495936_1494068, gnl_DSMZ_unitig_0_quiver_consensus_2676364_2675207

Subsystem: 6-gingerol analog biosynthesis (engineered)